A KEGG organism pathway
Organism: Bordetella bronchiseptica 253 (Prokaryotes > Bacteria > Betaproteobacteria > Bordetella)
Genes are placed on KEGG's reference pathway by orthology. The organism may not use every step.

[Genes]
recJ (BN112_0124): single-stranded-DNA-specific exonuclease [K07462; EC 3.1.-.-]
ssb (BN112_3335): single-strand binding protein [K03111]
BN112_4671: hypothetical protein [K03584]
recR (BN112_2019): recombination protein RecR [K06187]
recA (BN112_1441): RecA protein [K03553]
polA (BN112_1041): DNA polymerase I [K02335; EC 2.7.7.7]
ruvA (BN112_4400): holliday junction DNA helicase [K03550]
ruvB (BN112_4397): holliday junction DNA helicase [K03551; EC 5.6.2.4]
ruvC (BN112_4401): crossover junction endodeoxyribonuclease [K01159; EC 3.1.21.10]
recG (BN112_0741): ATP-dependent DNA helicase [K03655; EC 5.6.2.4]
dnaE (BN112_1204): DNA polymerase III alpha subunit [K02337; EC 2.7.7.7]
dnaN (BN112_3437): DNA polymerase iii, beta chain [K02338; EC 2.7.7.7]
dnazX (BN112_2021): DNA polymerase III subunit Tau [K02343; EC 2.7.7.7]
holA (BN112_1182): putative DNA polymerase III, delta subunit [K02340; EC 2.7.7.7]
holB (BN112_0454): DNA polymerase III, delta' subunit [K02341; EC 2.7.7.7]
BN112_1664: putative exonuclease [K02342; EC 2.7.7.7]
dnaQ (BN112_4141): DNA polymerase III, epsilon chain [K02342; EC 2.7.7.7]
BN112_4678: conserved hypothetical protein [K02339; EC 2.7.7.7]
BN112_3822: putative primosomal protein [K04066; EC 5.6.2.4]
priB (BN112_1600): primosomal replication protein n [K02686]

Name of this pathway: Homologous recombination - Bordetella bronchiseptica 253
KEGG pathway bbh03440
Class: Genetic Information Processing > Replication and repair
